Lactobacillus rhamnosus strain Lrh21 (Tjmoutinho/Lactobacillus): Lysine biosynthesis
Organism: Lacticaseibacillus rhamnosus
8 reactions and 6 genes.
The model file names no subsystems; reactions are grouped by the subsystem or pathway that their identifiers have in BiGG, VMH, KEGG or MetaCyc, so a group may be only a fragment of its pathway.

1. Acetyl-L,L-diaminopimelate aminotransferase, EC 2.6.1.-
   2-Oxoglutarate + N-acetyl-LL-2,6-diaminopimelate <-> L-Glutamate + L-2-Acetamido-6-oxopimelate  (cytosol)
   Genes: 47715_._161_._peg_._2896 or 47715_._161_._peg_._413

2. Acetyl-CoA:L-2,3,4,5-tetrahydrodipicolinate N2-acetyltransferase, EC 2.3.1.89
   H2O + Acetyl-CoA + tetrahydrodipicolinate <-> CoA + L-2-Acetamido-6-oxopimelate  (cytosol)
   Genes: 47715_._161_._peg_._2087

3. N6-Acetyl-LL-2,6-diaminoheptanedioate amidohydrolase, EC 3.5.1.47
   H2O + N-acetyl-LL-2,6-diaminopimelate <-> Acetate + LL-2,6-Diaminopimelate  (cytosol)
   Genes: 47715_._161_._peg_._2086

4. LL-2,6-Diaminoheptanedioate 2-epimerase, EC 5.1.1.7
   LL-2,6-Diaminopimelate <-> meso-2,6-Diaminopimelate  (cytosol)
   Genes: 47715_._161_._peg_._2091

5. meso-2,6-diaminoheptanedioate carboxy-lyase (L-lysine-forming), EC 4.1.1.20
   H+ + meso-2,6-Diaminopimelate <-> CO2 + L-Lysine  (cytosol)
   Genes: 47715_._161_._peg_._2088

6. UDP-N-acetylmuramoyl-L-alanyl-D-glutamate:(L)-meso-2,6-diaminoheptanedioate gamma-ligase (ADP-forming), EC 6.3.2.13
   ATP + meso-2,6-Diaminopimelate + UDP-N-acetylmuramoyl-L-alanyl-D-glutamate -> ADP + Phosphate + H+ + UDP-N-acetylmuramoyl-L-alanyl-D-gamma-glutamyl-meso-2-6-diaminopimelate  (cytosol)

7. UDP-N-acetylmuramoyl-L-alanyl-D-glutamyl-meso-2,6-diaminoheptanedioate:D-alanyl-D-alanine ligase(ADP-forming), EC 6.3.2.10, 6.3.2.15
   ATP + Ala-Ala + UDP-N-acetylmuramoyl-L-alanyl-D-gamma-glutamyl-meso-2-6-diaminopimelate -> ADP + Phosphate + H+ + UDP-N-acetylmuramoyl-L-alanyl-D-glutamyl-6-carboxy-L-lysyl-D-alanyl- D-alanine  (cytosol)

8. rxn03012, EC 3.5.99.-
   L-2-Amino-6-oxopimelate -> H2O + H+ + tetrahydrodipicolinate  (cytosol)